A KEGG organism pathway
Organism: Pseudomonas putida KT2440 (Prokaryotes > Bacteria > other Gammaproteobacteria > Pseudomonas)
The steps and any description are KEGG's general ones. This genome's genes are matched to them by orthology.

Reaction sequence 1
(1) Phosphoenolpyruvate + CO2 => Oxaloacetate. Orthophosphate + Oxaloacetate <=> H2O + Phosphoenolpyruvate + CO2 (R00345, EC 4.1.1.31). Catalysed by phosphoenolpyruvate carboxylase: ppc (PP_1505).
(2) Oxaloacetate => (S)-Malate. (S)-Malate + NAD+ <=> Oxaloacetate + NADH + H+ (R00342, EC 1.1.1.37). Catalysed by malate dehydrogenase: mdh (PP_0654).

Reaction sequence 2 (genes listed for only part of it)
(1) CO2 + D-Ribulose 1,5-bisphosphate => 3-Phospho-D-glycerate. Reaction R00024. No gene is listed for this step.
(2) 3-Phospho-D-glycerate => 3-Phospho-D-glyceroyl phosphate. ATP + 3-Phospho-D-glycerate <=> ADP + 3-Phospho-D-glyceroyl phosphate (R01512, EC 2.7.2.3). Catalysed by phosphoglycerate kinase: pgk (PP_4963).
(3) 3-Phospho-D-glyceroyl phosphate => D-Glyceraldehyde 3-phosphate. D-Glyceraldehyde 3-phosphate + Orthophosphate + NAD+ <=> 3-Phospho-D-glyceroyl phosphate + NADH + H+ (R01061, EC 1.2.1.12). Catalysed by glyceraldehyde 3-phosphate dehydrogenase (phosphorylating): gapA (PP_1009), gapB (PP_2149).
(4) D-Glyceraldehyde 3-phosphate <=> Glycerone phosphate (R01015, EC 5.3.1.1). Catalysed by triosephosphate isomerase (TIM): tpiA (PP_4715).
(5) D-Glyceraldehyde 3-phosphate + Glycerone phosphate => D-Fructose 1,6-bisphosphate. D-Fructose 1,6-bisphosphate <=> Glycerone phosphate + D-Glyceraldehyde 3-phosphate (R01068, EC 4.1.2.13). Catalysed by fructose-bisphosphate aldolase, class II: fba (PP_4960).
(6) D-Fructose 1,6-bisphosphate => D-Fructose 6-phosphate. D-Fructose 1,6-bisphosphate + H2O <=> D-Fructose 6-phosphate + Orthophosphate (R00762, EC 3.1.3.11). Catalysed by fructose-1,6-bisphosphatase I: fbp (PP_5040).
(7) D-Fructose 6-phosphate + D-Glyceraldehyde 3-phosphate <=> D-Erythrose 4-phosphate + D-Xylulose 5-phosphate (R01067, EC 2.2.1.1). Catalysed by transketolase: tktA (PP_4965).
(8) D-Erythrose 4-phosphate + Glycerone phosphate => Sedoheptulose 1,7-bisphosphate. Sedoheptulose 1,7-bisphosphate <=> Glycerone phosphate + D-Erythrose 4-phosphate (R01829, EC 4.1.2.13). Catalysed by fructose-bisphosphate aldolase, class II: fba.
(9) From the product of step 7: D-Erythrose 4-phosphate + D-Fructose 6-phosphate => Sedoheptulose 7-phosphate + D-Glyceraldehyde 3-phosphate. Sedoheptulose 7-phosphate + D-Glyceraldehyde 3-phosphate <=> D-Erythrose 4-phosphate + D-Fructose 6-phosphate (R08575, EC 2.2.1.2). Catalysed by transaldolase: tal (PP_2168).
(10) From the product of step 8: Sedoheptulose 1,7-bisphosphate => Sedoheptulose 7-phosphate. Reaction R01845. No gene is listed for this step.
(11) Sedoheptulose 7-phosphate + D-Glyceraldehyde 3-phosphate <=> D-Ribose 5-phosphate + D-Xylulose 5-phosphate (R01641, EC 2.2.1.1). Catalysed by transketolase: tktA.
(12) D-Ribose 5-phosphate <=> D-Ribulose 5-phosphate (R01056, EC 5.3.1.6). Catalysed by ribose 5-phosphate isomerase A: rpiA (PP_5150).
(13) From the product of step 11: D-Xylulose 5-phosphate => D-Ribulose 5-phosphate. D-Ribulose 5-phosphate <=> D-Xylulose 5-phosphate (R01529, EC 5.1.3.1). Catalysed by ribulose-phosphate 3-epimerase: rpe (PP_0415).
(14) D-Ribulose 5-phosphate => D-Ribulose 1,5-bisphosphate. Reaction R01523. No gene is listed for this step.

Further reactions
- (S)-Malate <=> Pyruvate + CO2. (S)-Malate + NADP+ <=> Pyruvate + CO2 + NADPH + H+ (R00216, EC 1.1.1.40). Catalysed by malate dehydrogenase (oxaloacetate-decarboxylating)(NADP+): maeB (PP_5085).

The pathway described above: Carbon fixation in photosynthetic organisms - Pseudomonas putida KT2440
KEGG pathway ppu00710
Class: Metabolism > Energy metabolism

Modules complete in this genome
- CAM (Crassulacean acid metabolism), dark (M00168)
